Arginine and proline metabolism in Legionella micdadei
Subsystem of 451.12 (emmamglass/PATHGENN), a genome-scale metabolic model of Legionella micdadei. It holds 30 reactions and 34 genes.
The model file names no subsystems; reactions are grouped by the subsystem or pathway that their identifiers have in BiGG, VMH, KEGG or MetaCyc, so a group may be only a fragment of its pathway.
Identifiers like tmc:LMI_2646 are KEGG genes, often of other species, which seem to stand in for this genome's matching genes.

reaction | equation | compartment | EC | gene rule | PMID
HPROa | trans-4-Hydroxy-L-proline + NAD ⇌ 3-Hydroxy-L-1-pyrroline-5-carboxylate + NADH + 2 H+ | cytosol | 1.5.1.2 | tmc:LMI_2646 or aka:TKWG_11425 | -
L-hydroxyproline dehydrogenase (NADP) | NADP + trans-4-Hydroxy-L-proline ⇌ NADPH + 2 H+ + 3-Hydroxy-L-1-pyrroline-5-carboxylate | cytosol | 1.5.1.2 | tmc:LMI_2646 or aka:TKWG_11425 | -
D-Aspartate:2-oxoglutarate aminotransferase | D-Aspartate + 4-Hydroxy-2-oxoglutarate ⇌ 4-Hydroxy-L-glutamate + Oxaloacetate | cytosol | 2.6.1.21 | tmc:LMI_1530 | -
L-erythro-4-Hydroxyglutamate:NAD+ oxidoreductase | NADH + 2 H+ + 4-Hydroxy-L-glutamate ⇌ L-4-Hydroxyglutamatesemialdehyde + H2O + NAD | cytosol | 1.5.1.12, 1.5.99.8 | tmc:LMI_1881 | -
2-N-acetyl-L-ornithine:2-oxoglutarate 5-aminotransferase | N-Acetylornithine + 2-Oxoglutarate ⇌ 2-Acetamido-5-oxopentanoate + L-Glutamate | cytosol | 2.6.1.11 | tmc:LMI_3066 | -
Amino-Acid N-Acetyltransferase | Acetyl-CoA + L-Glutamate → N-Acetyl-L-glutamate + CoA + H+ | cytosol | 2.3.1.1 | kst:KSMBR1_0807 or gry:D7I44_14815 or bcz:BCE33L0727 | -
ATP-L-glutamate 5-phosphotransferase | ATP + L-Glutamate ⇌ L-Glutamyl 5-phosphate + ADP | cytosol | 2.7.2.11 | tmc:LMI_3095 | -
Glutamate-5-Semialdehyde Dehydrogenase, Glyoxysome | NADPH + H+ + L-Glutamyl 5-phosphate → NADP + Phosphate + L-Glutamate5-semialdehyde | cytosol | 1.2.1.41 | tmc:LMI_3094 | -
L-Glutamate 5-semialdehyde:NAD+ oxidoreductase | L-Glutamate5-semialdehyde + H2O + NAD ⇌ NADH + L-Glutamate + 2 H+ | cytosol | 1.2.1.88, 1.5.1.12 | tmc:LMI_1881 | -
L-erythro-4-Hydroxyglutamate:2-oxoglutarate aminotransferase | (2S,4R)-2-amino-4-hydroxypentanedioate + 2-Oxoglutarate ⇌ (2R)-2-hydroxy-4-oxopentanedioate + L-Glutamate | cytosol | 2.6.1.1, 2.6.1.23 | tmc:LMI_0039 | -
Creatinine amidohydrolase | Creatinine + H2O ⇌ Creatine | cytosol | 3.5.2.10 | tmc:LMI_0093 | -
4-Guanidinobutanamide amidohydrolase | 4-Guanidinobutanamide + H2O → 4-Guanidinobutanoate + NH3 | cytosol | 3.5.1.4 | vei:Veis_0353 or lagg:B0E33_10030 or tmc:LMI_0163 | -
Succinyl-Coa:L-Arginine N2-Succinyltransferase | L-Arginine + Succinyl-CoA → CoA + H+ + N2-Succinyl-L-arginine | cytosol | 2.3.1.109 | tmc:LMI_1888 | -
N2-Succinyl-L-Arginine Iminohydrolase (Decarboxylating) | 2 H2O + N2-Succinyl-L-arginine + 2 H+ → CO2 + 2 NH3 + N2-Succinyl-L-ornithine | cytosol | 2.6.1.69, 3.5.3.23 | tmc:LMI_1890 | -
N-acetyl-L-citrulline amidohydrolase | N-Acetyl-L-citrulline + H2O ⇌ Acetate + Citrulline | cytosol | 3.5.1.16 | tmc:LMI_3028 or tmc:LMI_2375 | -
2-N-acetyl-L-ornithine amidohydrolase | H2O + N-Acetylornithine ⇌ Acetate + Ornithine | cytosol | 3.5.1.14, 3.5.1.16 | tmc:LMI_3028 or tmc:LMI_2375 | -
Carbamoyl-phosphate:L-ornithine carbamoyltransferase | Ornithine + Carbamoylphosphate → Citrulline + Phosphate + H+ | cytosol | 2.1.3.3 | csci:HDCHBGLK_00892 or rgn:RGna_12855 | -
Ornithine Decarboxylase | Ornithine + H+ → CO2 + Putrescine | cytosol | 4.1.1.17 | nsh:GXM_10276 | -
Acetyl-Coa:Putrescine N-Acetyltransferase | Acetyl-CoA + Putrescine → N-Acetylputrescine + CoA + H+ | cytosol | 2.3.1.57 | lcn:C270_02020 or lul:LPB138_00030 or asx:CDL62_03060 or tje:TJEJU_1816 | -
L-Ornithine Ammonia-Lyase (Cyclizing; L-Proline-Forming) | Ornithine → L-Proline + NH3 | cytosol | 4.3.1.12 | car:cauri_1343 or smx:SM11_pC1543 | -
1-pyrroline-5-carboxylate reductase | L-Proline + NADP ⇌ 1-Pyrroline-5-carboxylate + NADPH + 2 H+ | cytosol | 1.5.1.2 | tmc:LMI_2646 or aka:TKWG_11425 | -
1-pyrroline-5-carboxylate reductase | NAD + L-Proline ⇌ NADH + 2 H+ + 1-Pyrroline-5-carboxylate | cytosol | 1.5.1.2 | tmc:LMI_2646 or aka:TKWG_11425 | -
Urea-1-carboxylate amidohydrolase | Allophanate + H2O + 3 H+ → 2 CO2 + 2 NH3 | cytosol | 3.5.1.54 | ndp:E2C04_14660 | -
ARGDC | L-Arginine + H+ ⇌ CO2 + Agmatine | cytosol | 4.1.1.19 | tmc:LMI_0959 | -
AGMATINE-DEIMINASE-RXN | Agmatine + H2O → N-Carbamoylputrescine + NH3 | cytosol | 3.5.3.12 | tmc:LMI_0958 | -
N-Carbamoylputrescine amidohydrolase | N-Carbamoylputrescine + H2O + 2 H+ → CO2 + NH3 + Putrescine | cytosol | 3.5.1.53 | tmc:LMI_0960 | -
N4-Acetylaminobutanal:NAD+ oxidoreductase | N4-Acetylaminobutanal + H2O + NAD ⇌ 4-Acetamidobutanoate + NADH + 2 H+ | cytosol | 1.2.1.3 | tmc:LMI_1553 | -
4-Aminobutyraldehyde:NAD+ oxidoreductase | 4-Aminobutanal + H2O + NADP ⇌ GABA + NADPH + 2 H+ | cytosol | 1.2.1.3 | tmc:LMI_1553 | -
1-pyrroline dehydrogenase | H2O + NAD + 4-Aminobutanal ⇌ NADH + 2 H+ + GABA | cytosol | 1.2.1.-, 1.2.1.19, 1.2.1.3 | tmc:LMI_1553 | -
N-Succinyl-L-Glutamate 5-Semialdehyde:Nad+ Oxidoreductase | N-Succinyl-L-glutamate 5-semialdehyde + H2O + NAD ⇌ N-Succinyl-L-glutamate + NADH + 2 H+ | cytosol | 1.2.1.-, 1.2.1.71 | tmc:LMI_1889 | -